One subsystem of Path2Models BMID000000141811, a genome-scale metabolic model of Bacillus coagulans 36D1: 46 reactions and 78 genes.
The model assigns no subsystems; reactions are grouped by the KEGG pathway of their KEGG reaction, so a group may be only a fragment of its pathway. Arrows are two-way because the pipeline did not curate directions.

reaction | equation | compartment | EC | gene rule | PMID
Acetyl-CoA:acetyl-CoA C-acetyltransferase | CoA + acetoacetyl-CoA(4-) ⇌ 2 acetyl-CoA(4-) | intracellular | 2.3.1.16, 2.3.1.9 | Bcoa_1059 or Bcoa_1420 or Bcoa_1580 | -
acetyl-CoA:enzyme N6-(dihydrolipoyl)lysine S-acetyltransferase | dihydrolipoylprotein + acetyl-CoA(4-) ⇌ CoA + [Dihydrolipoyllysine-residue acetyltransferase] S-acetyldihydrolipoyllysine | intracellular | 2.3.1.12 | Bcoa_0221 or Bcoa_3111 or Bcoa_0220 or Bcoa_0222 or Bcoa_0223 or Bcoa_2874 or Bcoa_3110 or Bcoa_3112 or Bcoa_3113 | -
R03270 | H(+) + [Dihydrolipoyllysine-residue acetyltransferase] S-acetyldihydrolipoyllysine + Thiamine diphosphate ⇌ 2-Hydroxyethyl-ThPP + Enzyme N6-(lipoyl)lysine | intracellular | 1.2.4.1 | Bcoa_0222 or Bcoa_0223 or Bcoa_3112 or Bcoa_3113 or Bcoa_0220 or Bcoa_0221 or Bcoa_2874 or Bcoa_3110 or Bcoa_3111 | -
pyruvate:thiamin diphosphate acetaldehydetransferase (decarboxylating) | H(+) + H(+) + pyruvate + Thiamine diphosphate ⇌ CO(2) + 2-Hydroxyethyl-ThPP | intracellular | 1.2.4.1, 2.2.1.6, 4.1.1.1 | Bcoa_0222 or Bcoa_0223 or Bcoa_3112 or Bcoa_3113 or Bcoa_2055 or Bcoa_2056 or Bcoa_2134 or Bcoa_0220 or Bcoa_0221 or Bcoa_2874 or Bcoa_3110 or Bcoa_3111 | -
ATP:oxaloacetate carboxy-lyase (transphosphorylating;phosphoenolpyruvate-forming) | CO(2) + ADP + phosphoenolpyruvate ⇌ ATP + oxaloacetate | intracellular | 4.1.1.49 | Bcoa_2417 or Bcoa_0655 or MetaCyc_GH5A_652_MONOMER or MetaCyc_GH5A_2383_MONOMER | -
(S)-malate:NAD+ oxidoreductase | H(+) + NADH(2-) + oxaloacetate ⇌ NAD(+) + (S)-malate | intracellular | 1.1.1.299, 1.1.1.37, 1.1.1.38 | Bcoa_2522 or MetaCyc_GH5A_2488_MONOMER | -
(S)-malate hydro-lyase (fumarate-forming) | H2O + fumarate(2-) ⇌ (S)-malate | intracellular | 4.2.1.2 | Bcoa_0436 or MetaCyc_GH5A_435_MONOMER | -
(S)-malate:NAD+ oxidoreductase (decarboxylating) | NAD(+) + (S)-malate ⇌ NADH(2-) + CO(2) + pyruvate | intracellular | 1.1.1.38, 1.1.1.39, 1.1.1.40, 4.1.1.3 | Bcoa_1846 or Bcoa_2513 or MetaCyc_GH5A_1819_MONOMER | -
phosphate:oxaloacetate carboxy-lyase (adding phosphate;phosphoenolpyruvate-forming) | H(+) + oxaloacetate + phosphate ⇌ CO(2) + H2O + phosphoenolpyruvate | intracellular | 4.1.1.31 | Bcoa_0655 or Bcoa_2417 | -
pyruvate:ubiquinone oxidoreductase | H2O + pyruvate + Ubiquinone ⇌ CO(2) + acetate + Ubiquinol | intracellular | 1.2.5.1 | Bcoa_1350 | -
Acetaldehyde:NAD+ oxidoreductase | H2O + acetaldehyde + NAD(+) ⇌ 2 H(+) + NADH(2-) + acetate | intracellular | 1.17.1.4, 1.2.1.18, 1.2.1.19, 1.2.1.21, 1.2.1.22, 1.2.1.24, 1.2.1.28, 1.2.1.3, 1.2.1.31, 1.2.1.32, 1.2.1.36, 1.2.1.39, 1.2.1.41, 1.2.1.46, 1.2.1.47, 1.2.1.48, 1.2.1.5, 1.2.1.69, 1.2.1.8, 1.5.1.12 | Bcoa_2334 or MetaCyc_GH5A_393_MONOMER or MetaCyc_GH5A_1691_MONOMER or MetaCyc_GH5A_2043_MONOMER or MetaCyc_GH5A_2302_MONOMER or MetaCyc_GH5A_2799_MONOMER or MetaCyc_GH5A_3212_MONOMER or MetaCyc_GH5A_3280_MONOMER | -
ATP:acetate phosphotransferase | acetyl phosphate(2-) + ADP ⇌ acetate + ATP | intracellular | 2.7.2.1, 2.7.2.15 | Bcoa_2501 or MetaCyc_GH5A_286_MONOMER or MetaCyc_GH5A_2467_MONOMER | -
ATP:acetate adenylyltransferase | H(+) + acetate + ATP ⇌ diphosphate(3-) + acetyl AMP | intracellular | 6.2.1.1 | Bcoa_1869 or Bcoa_2464 or Bcoa_2494 | -
acetyl adenylate:CoA acetyltransferase | H(+) + AMP + acetyl-CoA(4-) ⇌ CoA + acetyl AMP | intracellular | 6.2.1.1 | Bcoa_1869 or Bcoa_2464 or Bcoa_2494 | -
ATP:pyruvate,phosphate phosphotransferase | pyruvate + ATP + phosphate ⇌ H(+) + diphosphate(3-) + AMP + phosphoenolpyruvate | intracellular | 2.7.9.1 | Bcoa_3161 or MetaCyc_GH5A_3123_MONOMER | -
ATP:pyruvate 2-O-phosphotransferase | pyruvate + ATP ⇌ H(+) + ADP + phosphoenolpyruvate | intracellular | 2.7.1.40 | Bcoa_2517 or Bcoa_2959 or MetaCyc_GH5A_2483_MONOMER | -
NTP:pyruvate O2-phosphotransferase | pyruvate + ribonucleoside triphosphate ⇌ ribonucleoside diphosphate + phosphoenolpyruvate | intracellular | 2.7.1.40 | Bcoa_2517 | -
GTP:oxaloacetate carboxy-lyase (adding GTP;phosphoenolpyruvate-forming) | H(+) + oxaloacetate + GTP ⇌ CO(2) + GDP(2-) + phosphoenolpyruvate | intracellular | 4.1.1.32 | Bcoa_0655 or Bcoa_2417 or MetaCyc_GH5A_652_MONOMER | -
pyruvate:ferredoxin 2-oxidoreductase (CoA-acetylating) | H(+) + CO(2) + reduced ferredoxin + acetyl-CoA(4-) ⇌ CoA + oxidized ferredoxin + pyruvate | intracellular | 1.2.7.-, 1.2.7.1 | Bcoa_0220 or Bcoa_0221 or Bcoa_0222 or Bcoa_0223 or Bcoa_2164 or Bcoa_2874 or Bcoa_3110 or Bcoa_3111 or Bcoa_3112 or Bcoa_3113 | -
(S)-Lactate:NAD+ oxidoreductase | H(+) + NADH(2-) + pyruvate ⇌ (S)-lactate + NAD(+) | intracellular | 1.1.1.27 | Bcoa_0653 or Bcoa_3093 or MetaCyc_GH5A_650_MONOMER | -
(S)-lactaldehyde:NAD+ oxidoreductase | H2O + (S)-lactaldehyde + NAD(+) ⇌ 2 H(+) + NADH(2-) + (S)-lactate | intracellular | 1.2.1.-, 1.2.1.21, 1.2.1.22 | Bcoa_0394 | -
(S)-Lactate:ferricytochrome-c 2-oxidoreductase | 2 H(+) + pyruvate + 2 ferrocytochrome c ⇌ (S)-lactate + 2 ferricytochrome c | intracellular | 1.1.2.3 | Bcoa_0653 or Bcoa_3093 | -
(S)-Lactate:oxaloacetate oxidoreductase | pyruvate + (S)-malate ⇌ (S)-lactate + oxaloacetate | intracellular | 1.1.99.7 | Bcoa_0653 or Bcoa_3093 | -
(S)-Malate:(acceptor) oxidoreductase | H(+) + FAD + (S)-malate ⇌ H(+) + FADH2 + oxaloacetate | intracellular | 1.1.5.4, 1.1.99.16 | Bcoa_1330 | -
ITP:oxaloacetate carboxy-lyase (adding ITP; phosphoenolpyruvate-forming) | H(+) + CO(2) + phosphoenolpyruvate + IDP ⇌ ITP(3-) + oxaloacetate | intracellular | 4.1.1.32, 4.1.1.49 | Bcoa_0655 or Bcoa_2417 | -
(S)-malate:NADP+ oxidoreductase | H(+) + oxaloacetate + NADPH ⇌ NADP(+) + (S)-malate | intracellular | 1.1.1.299, 1.1.1.82 | Bcoa_2522 | -
acetyl-CoA:glyoxylate C-acetyltransferase (thioester-hydrolysing, carboxymethyl-forming) | H2O + acetyl-CoA(4-) + glyoxylate ⇌ H(+) + CoA + (S)-malate | intracellular | 2.3.3.9, 4.1.3.2 | Bcoa_1628 or MetaCyc_GH5A_1606_MONOMER | -
(S)-Malate:NADP+ oxidoreductase(oxaloacetate-decarboxylating) | CO(2) + pyruvate + NADPH ⇌ NADP(+) + (S)-malate | intracellular | 1.1.1.38, 1.1.1.39, 1.1.1.40, 4.1.1.3 | - | -
Acetaldehyde:NADP+ oxidoreductase | H2O + NADP(+) + acetaldehyde ⇌ 2 H(+) + acetate + NADPH | intracellular | 1.2.1.3, 1.2.1.4, 1.2.1.5 | Bcoa_2334 | -
Acetyl phosphate phosphohydrolase | H2O + acetyl phosphate(2-) ⇌ H(+) + acetate + phosphate | intracellular | 3.6.1.7 | Bcoa_2768 | -
diphosphate:acetate phosphotransferase | acetyl phosphate(2-) + phosphate ⇌ diphosphate(3-) + acetate | intracellular | 2.7.2.12 | Bcoa_2501 | -
Acetate:CoA ligase (ADP-forming) | CoA + acetate + ATP ⇌ acetyl-CoA(4-) + ADP + phosphate | intracellular | 6.2.1.13 | Bcoa_1869 or Bcoa_2464 or Bcoa_2494 | -
acetyl-CoA:3-methyl-2-oxobutanoate C-acetyltransferase (thioester-hydrolysing, carboxymethyl-forming) | H2O + acetyl-CoA(4-) + 3-methyl-2-oxobutanoate ⇌ H(+) + CoA + (2S)-2-isopropylmalate(2-) | intracellular | 2.3.3.13, 4.1.3.12 | Bcoa_2058 or MetaCyc_GH5A_2029_MONOMER | -
acetaldehyde:NAD+ oxidoreductase (CoA-acetylating) | H(+) + NADH(2-) + acetyl-CoA(4-) ⇌ CoA + acetaldehyde + NAD(+) | intracellular | 1.2.1.10 | Bcoa_0619 or MetaCyc_GH5A_393_MONOMER or MetaCyc_GH5A_1691_MONOMER or MetaCyc_GH5A_2043_MONOMER or MetaCyc_GH5A_2302_MONOMER or MetaCyc_GH5A_2799_MONOMER or MetaCyc_GH5A_3212_MONOMER or MetaCyc_GH5A_3280_MONOMER | -
enzyme N6-(dihydrolipoyl)lysine:NAD+ oxidoreductase | H(+) + NADH(2-) + Enzyme N6-(lipoyl)lysine ⇌ dihydrolipoylprotein + NAD(+) | intracellular | 1.8.1.4 | Bcoa_0220 or Bcoa_2874 or Bcoa_3110 or Bcoa_3251 or Bcoa_3252 or Bcoa_2875 or Bcoa_2876 or Bcoa_2877 or Bcoa_0221 or Bcoa_0222 or Bcoa_0223 or Bcoa_3111 or Bcoa_3112 or Bcoa_3113 | -
pyruvaldehyde:NAD+ oxidoreductase | H2O + methylglyoxal + NAD(+) ⇌ 2 H(+) + NADH(2-) + pyruvate | intracellular | 1.2.1.22, 1.2.1.23, 1.2.1.8 | Bcoa_0394 | -
(R)-Lactate:NAD+ oxidoreductase | H(+) + NADH(2-) + pyruvate ⇌ (R)-lactate + NAD(+) | intracellular | 1.1.1.28 | Bcoa_0274 or MetaCyc_GH5A_273_MONOMER | -
(R)-S-Lactoylglutathione hydrolase | H(+) + (R)-lactate + glutathione ⇌ (R)-S-lactoylglutathionate(1-) + H2O | intracellular | 3.1.2.6 | - | -
(R)-S-Lactoylglutathione methylglyoxal-lyase (isomerizing) | methylglyoxal + glutathione ⇌ (R)-S-lactoylglutathionate(1-) | intracellular | 4.4.1.5 | MetaCyc_GH5A_2517_MONOMER | -
Acetyl-CoA:formate C-acetyltransferase | CoA + pyruvate ⇌ acetyl-CoA(4-) + formate | intracellular | 1.97.1.4, 2.3.1.54 | Bcoa_2164 or Bcoa_0220 or Bcoa_0221 or Bcoa_0222 or Bcoa_0223 or Bcoa_2874 or Bcoa_3110 or Bcoa_3111 or Bcoa_3112 or Bcoa_3113 or MetaCyc_GH5A_2133_MONOMER | -
acetyl-CoA:phosphate acetyltransferase | CoA + acetyl phosphate(2-) ⇌ acetyl-CoA(4-) + phosphate | intracellular | 2.3.1.8 | Bcoa_1406 or MetaCyc_GH5A_1391_MONOMER | -
Acetyl-CoA:carbon-dioxide ligase (ADP-forming) | H(+) + malonyl-CoA(5-) + ADP + phosphate ⇌ acetyl-CoA(4-) + ATP + bicarbonate | intracellular | 6.4.1.2 | Bcoa_1871 or Bcoa_1872 or Bcoa_2514 or Bcoa_2515 or Bcoa_2854 or Bcoa_2855 | -
Pyruvate:carbon-dioxide ligase (ADP-forming) | pyruvate + ATP + bicarbonate ⇌ H(+) + oxaloacetate + ADP + phosphate | intracellular | 6.4.1.1 | - | -
diphosphate:oxaloacetate carboxy-lyase (transphosphorylating;phosphoenolpyruvate-forming) | CO(2) + phosphoenolpyruvate + phosphate ⇌ diphosphate(3-) + oxaloacetate | intracellular | 4.1.1.38 | MetaCyc_GH5A_652_MONOMER | -
ATP:pyruvate,water phosphotransferase | H2O + pyruvate + ATP ⇌ 2 H(+) + AMP + phosphoenolpyruvate + phosphate | intracellular | 2.7.9.2 | Bcoa_2517 | -
Succinate:ubiquinone oxidoreductase | succinate(2-) + Ubiquinone ⇌ Ubiquinol + fumarate(2-) | intracellular | 1.3.5.1 | Bcoa_2585 or Bcoa_2586 or Bcoa_2587 | -

Genes: Bcoa_2334, MetaCyc_GH5A_393_MONOMER, MetaCyc_GH5A_1691_MONOMER, MetaCyc_GH5A_2043_MONOMER, MetaCyc_GH5A_2302_MONOMER, MetaCyc_GH5A_2799_MONOMER, MetaCyc_GH5A_3212_MONOMER, MetaCyc_GH5A_3280_MONOMER, Bcoa_0222, Bcoa_0223, Bcoa_3112, Bcoa_3113, Bcoa_2055, Bcoa_2056, Bcoa_2134, Bcoa_0220, Bcoa_0221, Bcoa_2874, Bcoa_3110, Bcoa_3111, Bcoa_0653, Bcoa_3093, MetaCyc_GH5A_650_MONOMER, Bcoa_2517, Bcoa_2959, MetaCyc_GH5A_2483_MONOMER, Bcoa_3251, Bcoa_3252, Bcoa_2875, Bcoa_2876, Bcoa_2877, Bcoa_2417, Bcoa_0655, MetaCyc_GH5A_652_MONOMER, MetaCyc_GH5A_2383_MONOMER, Bcoa_0436, MetaCyc_GH5A_435_MONOMER, Bcoa_2522, MetaCyc_GH5A_2488_MONOMER, Bcoa_1059, Bcoa_1420, Bcoa_1580, Bcoa_2058, MetaCyc_GH5A_2029_MONOMER, Bcoa_0619, Bcoa_1406, MetaCyc_GH5A_1391_MONOMER, Bcoa_2501, MetaCyc_GH5A_286_MONOMER, MetaCyc_GH5A_2467_MONOMER, Bcoa_3161, MetaCyc_GH5A_3123_MONOMER, Bcoa_0394, Bcoa_0274, MetaCyc_GH5A_273_MONOMER, Bcoa_1846, Bcoa_2513, MetaCyc_GH5A_1819_MONOMER, Bcoa_2164, MetaCyc_GH5A_2133_MONOMER, Bcoa_1330, Bcoa_1628, MetaCyc_GH5A_1606_MONOMER, Bcoa_1350, Bcoa_1869, Bcoa_2464, Bcoa_2494, Bcoa_1871, Bcoa_1872, Bcoa_2514, Bcoa_2515, Bcoa_2854, Bcoa_2855, Bcoa_2768, Bcoa_2585, Bcoa_2586, Bcoa_2587, MetaCyc_GH5A_2517_MONOMER

Subsystem: Pyruvate metabolism